# Cardiolipin Biosynthesis CL(12:0/a-15:0/i-17:0/21:0) (SMP0266706)

Organism: Mus musculus
Category: Metabolite Pathway / Metabolic

## Description
Cardiolipin (CL) is an important component of the inner mitochondrial membrane where it constitutes about 20% of the total lipid composition. It is essential for the optimal function of numerous enzymes that are involved in mitochondrial energy metabolism (Wikipedia). Cardiolipin biosynthesis occurs mainly in the mitochondria, but there also exists an alternative synthesis route for CDP-diacylglycerol that takes place in the endoplasmic reticulum. This second route may supplement this pathway. All membrane-localized enzymes are coloured dark green in the image. First, dihydroxyacetone phosphate (or glycerone phosphate) from glycolysis is used by the cytosolic enzyme glycerol-3-phosphate dehydrogenase [NAD(+)] to synthesize sn-glycerol 3-phosphate. Second, the mitochondrial outer membrane enzyme glycerol-3-phosphate acyltransferase esterifies an acyl-group to the sn-1 position of sn-glycerol 3-phosphate to form 1-acyl-sn-glycerol 3-phosphate (lysophosphatidic acid or LPA). Third, the enzyme 1-acyl-sn-glycerol-3-phosphate acyltransferase converts LPA into phosphatidic acid (PA or 1,2-diacyl-sn-glycerol 3-phosphate) by esterifying an acyl-group to the sn-2 position of the glycerol backbone. PA is then transferred to the inner mitochondrial membrane to continue cardiolipin synthesis. Fourth, magnesium-dependent phosphatidate cytidylyltransferase catalyzes the conversion of PA into CDP-diacylglycerol. Fifth, CDP-diacylglycerol--glycerol-3-phosphate 3-phosphatidyltransferase synthesizes phosphatidylglycerophosphate (PGP). Sixth, phosphatidylglycerophosphatase and protein-tyrosine phosphatase dephosphorylates PGP to form phosphatidylglycerol (PG). Last, cardiolipin synthase catalyzes the synthesis of cardiolipin by transferring a phosphatidyl group from a second CDP-diacylglycerol to PG. It requires a divalent metal cation cofactor.

## References
PMID 3027100, PMID 3755721, PMID 3015943, PMID 1721057, PMID 16682971, PMID 16141072